SRR9275422.asm1 (Gibbons-Lab/2021_microbiome_course_data), a genome-scale metabolic model of an organism or community that the file does not name: subsystems with one or two reactions
The model file names no subsystems; reactions are grouped by the subsystem or pathway that their identifiers have in BiGG, VMH, KEGG or MetaCyc, so a group may be only a fragment of its pathway.

1. 2-dehydropantoate formaldehyde-lyase (3-methyl-2-oxobutanoate-forming), EC 2.1.2.11, 4.1.2.12
   2-Dehydropantoate ⇌ 3-Methyl-2-oxobutanoate + Formaldehyde  (cytosol)
Subsystem: Pantothenate and CoA biosynthesis

1. 3-oxoadipyl-CoA thiolase, EC 2.3.1.16, 2.3.1.174
   CoA + 3-Oxoadipyl-CoA → Acetyl-CoA + Succinyl-CoA  (cytosol)
2. 4 carboxymuconolactone decarboxylase, EC 4.1.1.44
   4-Carboxymuconolactone + H+ → 5-Oxo-4,5-dihydrofuran-2-acetate + CO2  (cytosol)
   Genes: k141_8_20
Subsystem: Benzoate degradation

1. Phosphoacetylglucosamine mutase, EC 5.4.2.3
   N-Acetyl-D-glucosamine 6-phosphate ⇌ N-Acetyl-D-glucosamine 1-phosphate  (cytosol)
   Genes: k141_4_34
Subsystem: Aminosugars metabolism

1. Acid phosphatase (FMN), EC 3.1.3.102, 3.1.3.2
   FMN C17H19N4O9P + H2O → Phosphate + Riboflavin C17H20N4O6  (cytosol)
   Genes: k141_21_137 or k141_28_27
2. Diaminohydroxyphosphoribosylaminopyrimidine deaminase
   2 5 Diamino 6 hydroxy 4 5 phosphoribosylamino pyrimidine + H2O + H+ → 5-Amino-6-(5'-phosphoribosylamino)uracil + Ammonium  (cytosol)
   Genes: k141_16_278
Subsystem: Riboflavin metabolism

1. O3-Acetyl-L-serine acetate-lyase (adding hydrogen sulfide), cytosol, EC 2.5.1.47
   O-Acetyl-L-serine + Selenide → Acetate + Selenocysteine  (cytosol)
   Genes: k141_16_189
2. Selenocysteine lyase (nadph)
   NADPH + Selenocysteine → L-Alanine + NADP+ + Selenide  (cytosol)
   Genes: k141_8_184
Subsystem: Selenoamino acid metabolism

1. E N-acetyl-L,L-diaminopimelate aminotransferase, EC 2.6.1.-
   L-Glutamate + N-Acetyl-L-2-amino-6-oxopimelate ⇌ 2-Oxoglutarate + N6-Acetyl-LL-2,6-diaminoheptanedioate  (cytosol)
   Genes: k141_23_36
2. N-acetyl-L,L-diaminopimelate deacetylase, EC 3.5.1.47
   H2O + N6-Acetyl-LL-2,6-diaminoheptanedioate ⇌ LL-2,6-Diaminoheptanedioate + Acetate  (cytosol)
   Genes: k141_28_26
Subsystem: Lysine biosynthesis

1. Adenylate kinase (d form)
   DAMP + DATP ⇌ 2 DADP  (cytosol)
   Genes: k141_21_89
2. ADPglucose diphosphatase, EC 3.6.1.13, 3.6.1.21, 3.6.1.9
   ADPglucose + H2O → AMP + D-Glucose 1-phosphate + 2 H+  (cytosol)
   Genes: k141_8_277
Subsystem: Nucleotides

1. O-aceytlhomoserine thiol lyase
   O Acetyl L homoserine + Hydrogen sulfide → Acetate + L-Homocysteine + H+  (cytosol)
   Genes: k141_16_275 or k141_16_69
Subsystem: Amino acid metabolism: Cysteine and Methionine metabolism

1. Phosphoribosylaminoimidazole carboxylase, EC 4.1.1.21
   5-amino-1-(5-phospho-D-ribosyl)imidazole + CO2 ⇌ 5-amino-1-(5-phospho-D-ribosyl)imidazole-4-carboxylate + H+  (cytosol)
   Genes: k141_16_161 or k141_16_162 or (k141_16_161 and k141_16_162)
Subsystem: IMP Biosynthesis

1. Branched-chain-amino-acid transaminase
   (S)-3-Methyl-2-oxopentanoate + L-Glutamate ⇌ 2-Oxoglutarate + L-Isoleucine  (cytosol)
   Genes: k141_10_85 or k141_8_151
2. D-alanine transaminase, EC 2.6.1.21
   2-Oxoglutarate + D-Alanine ⇌ D-Glutamate + Pyruvate  (cytosol)
   Genes: k141_13_22
Subsystem: Stickland Reaction

1. Alcohol dehydrogenase  glycerol  NADP, EC 1.1.1.2, 1.1.1.21, 1.1.1.372, 1.1.1.72
   D-Glyceraldehyde + H+ + NADPH ⇌ Glycerol + NADP+  (cytosol)
   Genes: k141_13_97 or k141_16_293 or k141_21_66 or k141_28_258 or k141_8_1
2. Dihydroxyacetone kinase, EC 2.7.1.29
   ATP + Dihydroxyacetone → ADP + Dihydroxyacetone phosphate + H+  (cytosol)
   Genes: k141_22_31
Subsystem: Glycerolipid metabolism

1. Amidase, EC 3.5.1.4
   Acetamide + H2O → Acetate + Ammonium  (cytosol)
   Genes: k141_13_44
2. Choline dehydrogenase, EC 1.1.1.1
   Choline + NAD+ → Betaine aldehyde + H+ + NADH  (cytosol)
   Genes: k141_16_293 or k141_21_66
Subsystem: Other Amino Acid Metabolism

1. Anthranilate synthase 2, EC 4.1.3.27
   Chorismate + Ammonium → Anthranilate + H2O + H+ + Pyruvate  (cytosol)
   Genes: k141_10_47 or k141_8_104 or (k141_10_47 and k141_8_104)
Subsystem: Phenylalanine, tyrosine and tryptophan biosynthesis

1. ATP:pantetheine-4'-phosphate adenylyltransferase, EC 2.7.7.3
   ATP + H+ + Pantetheine 4'-phosphate → Dephospho-CoA + Diphosphate  (cytosol)
   Genes: k141_10_239
Subsystem: Cofactor and Prosthetic Group Biosynthesis, Pantothenate and CoA Biosynthesis

1. Aspartate 4-decarboxylase, EC 4.1.1.12
   L-Aspartate + H+ → L-Alanine + CO2  (cytosol)
   Genes: k141_24_34
Subsystem: Alanine, aspartate and glutamate metabolism

1. Cellobiose phosphorylase, EC 2.4.1.20
   Cellobiose + Phosphate ⇌ D-Glucose 1-phosphate + D-Glucose  (cytosol)
   Genes: k141_16_253
Subsystem: Cellulose Metabolism

1. MNXR26399
   Carbon monoxide + 2 Oxidized ferredoxin + H2O ⇌ CO2 + 2 Reduced ferredoxin + 2 H+  (cytosol)
Subsystem: Carbon metabolism

1. Copper  Cu2  transport out via proton antiport  periplasm
   Copper [cytosol] + H+ [periplasm] + Potassium [periplasm] → Copper [periplasm] + H+ [cytosol] + Potassium [cytosol]
   Genes: k141_28_209
Subsystem: Heavy Metal Tolerance

1. Dihydrofolate reductase (NAD+), EC 1.5.1.3
   7,8-Dihydrofolate + H+ + NADH → NAD+ + 5,6,7,8-Tetrahydrofolate  (cytosol)
   Genes: k141_21_135
2. Glycine cleavage complex, EC 2.1.2.10
   S Aminomethyldihydrolipoylprotein CH6NS2X + 5,6,7,8-Tetrahydrofolate → Dihydrolipolprotein H2S2X + 5,10-Methylenetetrahydrofolate + Ammonium  (cytosol)
   Genes: k141_5_16
Subsystem: One carbon pool by folate

1. 2 5 diketo D gluconate reductase
   2,5-diketo-D-gluconate + H+ + NADPH → 2-Dehydro-D-gluconate + NADP+  (cytosol)
   Genes: k141_28_258
2. Glucoronate dehydrogenase
   D-Glucuronate + H2O + NAD+ ⇌ D-Glucarate + 2 H+ + NADH  (cytosol)
Subsystem: Alternate Carbon, Ascorbate and Aldarate Metabolism

1. Methionine racemase
   L-Methionine ⇌ D-Methionine  (cytosol)
Subsystem: Alternate Carbon and Nitrogen source, D Amino acids Metabolism

1. Deamino-NAD+ nucleotidohydrolase, EC 3.6.1.22, 3.6.1.9
   Deamino-NAD+ + H2O → AMP + 2 H+ + Nicotinate D-ribonucleotide  (cytosol)
   Genes: k141_5_14
2. Nicotinate-mononucleotide adenylyltransferase, EC 6.3.5.1
   ATP + Deamino-NAD+ + L-Glutamine + H2O → AMP + L-Glutamate + H+ + NAD+ + Diphosphate  (cytosol)
   Genes: k141_28_25
Subsystem: NAD Metabolism

1. Dihydrouracil dehydrogenase (NADP), EC 1.3.1.2
   5,6-dihydrouracil + NADP+ ⇌ H+ + NADPH + Uracil  (cytosol)
   Genes: k141_8_130 or (k141_10_67 and k141_8_130)
Subsystem: Pyrimidine catabolism

1. Enolase-phosphatase E1, EC 3.1.3.77
   2,3-diketo-5-methylthio-1-phosphopentane + H2O → 1,2-Dihydroxy-5-(methylthio)pent-1-en-3-one + Phosphate  (cytosol)
Subsystem: Methionine Salvage

1. Fatty acid  CoA ligase  tetradecanoate
   ATP + CoA + Tetradecanoate (n-C14:0) → AMP + Diphosphate + Tetradecanoyl-CoA (n-C14:0CoA)  (cytosol)
   Genes: k141_13_86 or k141_8_114 or k141_8_119 or k141_8_173
2. R hydroxy acyl CoA thioesterase  C40
   (R)-3-Hydroxybutyryl-CoA + H2O → (R)-3-Hydroxybutanoate + CoA + H+  (cytosol)
   Genes: k141_16_282
Subsystem: Fatty Acid Degradation

1. Formate dehydrogenase, EC 1.2.1.2
   Formate + NAD+ → CO2 + NADH  (cytosol)
   Genes: k141_21_54
Subsystem: Methane metabolism

1. Farnesyltranstransferase, EC 2.5.1.29
   Farnesyl diphosphate + Isopentenyl diphosphate → Geranylgeranyl diphosphate + Diphosphate  (cytosol)
   Genes: k141_28_107 or k141_28_270
Subsystem: Cholesterol metabolism

1. Glyceraldehyde-3-phosphate dehydrogenase
   Glyceraldehyde 3-phosphate + NAD+ + Phosphate → 3-Phospho-D-glyceroyl phosphate + NADH + H+  (cytosol)
   Genes: k141_28_173
Subsystem: Energy Production and Conversion

1. GCDH
   Glutaryl-CoA mitochondria ⇌ Crotonoyl-CoA + CO2 + H+  (cytosol)
Subsystem: Lysine degradation

1. Glucan hydrolysis by beta-1,4- and beta-1,3 glucosidase
   Beta-1,3/1,4-glucan (Barley, n=4, Glc beta1->3,4 Glc) + 3 H2O → 4 D-Glucose  (cytosol)
   Genes: k141_24_10 or k141_24_4
2. Glucan hydrolysis by beta-1,4- and beta-1,3 glucosidase
   Beta-1,3/1,4-glucan (Barley, n=6, Glc beta1->3,4 Glc) + 5 H2O → 6 D-Glucose  (cytosol)
   Genes: k141_24_10 or k141_24_4
Subsystem: Glucan Metabolism

1. 4-aminobutyrate/glutamate antiport
   4-Aminobutanoate [cytosol] + L-Glutamate [extracellular space] ⇌ 4-Aminobutanoate [extracellular space] + L-Glutamate [cytosol]
   Genes: k141_4_36
Subsystem: Putative Transporters

1. 3-Mercaptopyruvate:Cyanide Sulfurtransferase
   Mercaptopyruvate + Sulfite → Pyruvate + Thiosulfate  (cytosol)
Subsystem: Sulfite metabolism

1. Isocitrate dehydrogenase (NAD), EC 1.1.1.286, 1.1.1.41
   Isocitrate + NAD+ ⇌ 2-Oxoglutarate + CO2 + NADH  (cytosol)
   Genes: k141_5_21
Subsystem: Citrate cycle (TCA cycle)

1. B-ketoacyl synthetase (n-C14:0), EC 2.3.1.41
   Acetyl-CoA + 17 H+ + 6 Malonyl CoA + 12 NADPH → 6 CO2 + 7 CoA + 5 H2O + 12 NADP+ + Tetradecanoate (n-C14:0)  (cytosol)
   Genes: k141_23_49
Subsystem: Lipids

1. B-ketoacyl synthetase (palmitate, n-C16:0), EC 2.3.1.41, 2.3.1.85
   Acetyl-CoA + 20 H+ + 7 Malonyl CoA + 14 NADPH → 7 CO2 + 8 CoA + 6 H2O + Hexadecanoate (n-C16:0) + 14 NADP+  (cytosol)
   Genes: k141_23_49
Subsystem: Fatty acid elongation

1. R00457
   2-Oxoglutarate + L-Lysine ⇌ L 2 Aminoadipate 6 semialdehyde + L-Glutamate  (cytosol)
Subsystem: L-alpha-aminoadipic acid (L-AAA) biosynthesis

1. Laminaribiase
   H2O + Laminaribiose → 2 D-Glucose  (cytosol)
   Genes: k141_24_10 or k141_24_4
Subsystem: Laminarine Metabolism

1. MECDPDH4E
   2-C-methyl-D-erythritol 2,4-cyclodiphosphate + Reduced ferredoxin + H+ ⇌ Oxidized ferredoxin + 1-hydroxy-2-methyl-2-(E)-butenyl 4-diphosphate + H2O  (cytosol)
   Genes: k141_28_273
2. 2C-methyl-D-erythritol 2,4 cyclodiphosphate dehydratase
   2-C-methyl-D-erythritol 2,4-cyclodiphosphate + NADPH → 1-hydroxy-2-methyl-2-(E)-butenyl 4-diphosphate + H2O + NADP+  (cytosol)
   Genes: k141_28_273
Subsystem: Terpenoid backbone biosynthesis

1. 5, 10 methylenetetrahydrofolate reductase NADPH, EC 1.5.1.20
   2 H+ + 5,10-Methylenetetrahydrofolate + NADPH → 5-Methyltetrahydrofolate + NADP+  (cytosol)
   Genes: k141_8_137
Subsystem: Cofactor biosynthesis: Folate biosynthesis

1. NAPRTase (rev), EC 2.4.2.11
   H+ + Nicotinate + 5-Phospho-alpha-D-ribose 1-diphosphate ⇌ Nicotinate D-ribonucleotide + Diphosphate  (cytosol)
   Genes: k141_10_241
2. L-aspartate oxidase, EC 1.4.1.21
   L-Aspartate + NADP+ → 2 H+ + Iminoaspartate + NADPH  (cytosol)
Subsystem: Nicotinate and nicotinamide metabolism

1. Nitrite transport, extracellular
   Nitrite [cytosol] ⇌ Nitrite [extracellular space]
2. Cation Diffusion Facilitator (Cdf) Tcdb:2.A.4.2.3
   Zinc [extracellular space] → Zinc [cytosol]
   Genes: k141_8_8
Subsystem: Channel-type facilitator

1. Nalpha-(beta-alanyl)-L-histidine hydrolase IR
   L-Carnosine + H2O → Beta-Alanine + L-Histidine  (cytosol)
   Genes: k141_23_62
Subsystem: beta-Alanine metabolism

1. Ammomnium proton dissociation
   H+ + Ammonia ⇌ Ammonium  (cytosol)
   Genes: none (spontaneous)
Subsystem: Other

1. Nitrate transport, extracellular
   Nitrate [extracellular space] ⇌ Nitrate [cytosol]
Subsystem: NO3 transport

1. Nucleoside-triphosphatase (ATP), EC 3.6.1.15, 3.6.1.3, 3.6.1.5, 3.6.1.8, 3.6.3.1, 3.6.3.10, 3.6.3.11, 3.6.3.12, 3.6.3.14, 3.6.3.15, 3.6.3.16, 3.6.3.17, 3.6.3.18, 3.6.3.19, 3.6.3.2, 3.6.3.20, 3.6.3.21, 3.6.3.22, 3.6.3.23, 3.6.3.24, 3.6.3.25, 3.6.3.26, 3.6.3.27, 3.6.3.28, 3.6.3.29, 3.6.3.3, 3.6.3.30, 3.6.3.31, 3.6.3.32, 3.6.3.33, 3.6.3.34, 3.6.3.35, 3.6.3.36, 3.6.3.37, 3.6.3.38, 3.6.3.39, 3.6.3.4, 3.6.3.40, 3.6.3.41, 3.6.3.42, 3.6.3.43, 3.6.3.44, 3.6.3.46, 3.6.3.47, 3.6.3.48, 3.6.3.49, 3.6.3.5, 3.6.3.50, 3.6.3.51, 3.6.3.52, 3.6.3.53, 3.6.3.54, 3.6.3.6, 3.6.3.7, 3.6.3.8, 3.6.3.9, 3.6.4.1, 3.6.4.10, 3.6.4.11, 3.6.4.12, 3.6.4.13, 3.6.4.2, 3.6.4.3, 3.6.4.4, 3.6.4.5, 3.6.4.6, 3.6.4.7, 3.6.4.8, 3.6.4.9
   ATP + H2O → ADP + H+ + Phosphate  (cytosol)
   Genes: k141_7_28
2. ATP maintenance requirement, EC 3.6.1.15, 3.6.1.3, 3.6.1.5
   ATP + H2O → ADP + H+ + Phosphate  (cytosol)
Subsystem: Biomass and maintenance functions

1. R05611
   All-trans-Heptaprenyl diphosphate + Isopentenyl diphosphate → All-trans-Octaprenyl diphosphate + Diphosphate  (cytosol)
Subsystem: Ubiquinone and other terpenoid-quinone biosynthesis

1. Ornithine transport via ABC system, EC 3.6.3.21
   ATP [cytosol] + H2O [cytosol] + Ornithine [extracellular space] → ADP [cytosol] + H+ [cytosol] + Ornithine [cytosol] + Phosphate [cytosol]
   Genes: k141_16_171
Subsystem: ORN transport

1. P52O
   2-Oxoglutarate + Pyridoxamine 5'-phosphate → D-Glutamate + Pyridoxal 5'-phosphate  (cytosol)
Subsystem: Vitamin B6 metabolism

1. Phenylacetic acid transport via outer membrane porin
   Phenylacetic acid [extracellular space] ⇌ Phenylacetic acid [periplasm]
Subsystem: Aromatic Acid Breakdown

1. Pyruvate carboxylase, EC 6.4.1.1
   ATP + Bicarbonate + Pyruvate → ADP + H+ + Oxaloacetate + Phosphate  (cytosol)
   Genes: k141_21_2
2. Pyruvate dehydrogenase (dihydrolipoamide dehydrogenase) reversible, EC 1.8.1.4
   Dihydrolipoamide + NAD+ → H+ + Lipoamide + NADH  (cytosol)
   Genes: k141_23_60
Subsystem: TCA cycle

1. Phenethylamine oxidase, EC 1.4.3.21, 1.4.3.22, 1.4.3.4, 1.4.3.6
   H2O + O2 + Phenethylamine → Hydrogen peroxide + Ammonium + Phenylacetaldehyde  (cytosol)
Subsystem: Phenylalanine metabolism

1. PhenylethylalcoholPQQ oxidoreductase
   Phenylethyl alcohol + Pyrroloquinoline-quinone + H+ → Phenylacetaldehyde + Reduced pyrroloquinoline-quinone  (periplasm)
Subsystem: Aromatic Compounds Degradation, Phenylacetyl CoA Catabolom

1. Phosphoenolpyruvate carboxylase
   Bicarbonate + Phosphoenolpyruvate → Oxaloacetate + Phosphate  (cytosol)
   Genes: k141_10_34
Subsystem: Pyruvate metabolism/TCA Reactions

1. Phosphoketolase (fructose-6-phosphate utilizing)
   D-Fructose 6-phosphate + Phosphate → Acetyl phosphate + D-Erythrose 4-phosphate + H2O  (cytosol)
   Genes: k141_8_211
Subsystem: Calvin cycle/Pentose phosphate pathway

1. Propionyl-CoA carboxylase, EC 6.4.1.3
   ATP + Bicarbonate + Propanoyl-CoA → ADP + H+ + (S)-Methylmalonyl-CoA + Phosphate  (cytosol)
   Genes: k141_21_3 or (k141_21_2 and k141_21_3)
Subsystem: Propanoate metabolism

1. Polyphosphate utilization  GDP dependent
   47 GDP + Polyphosphate 50 → 47 GTP + Inorganic triphosphate  (cytosol)
   Genes: k141_10_146
2. Polyphosphate kinase  PolyP synthesis
   47 ATP + Inorganic triphosphate ⇌ 47 ADP + Polyphosphate 50  (cytosol)
   Genes: k141_10_146
Subsystem: Inorganic polyphosphates metabolism

1. 4'-Phosphopantothenate:L-cysteine ligase, EC 6.3.2.5
   D-4'-Phosphopantothenate + ATP + L-Cysteine → N-((R)-4-Phosphopantothenoyl)-L-cysteine + AMP + H+ + Diphosphate  (cytosol)
   Genes: k141_16_202
Subsystem: CoA Biosynthesis

1. Pseudouridylate synthase
   Alpha-D-Ribose 5-phosphate + Uracil → H2O + Pseudouridine 5 phosphate  (cytosol)
   Genes: k141_16_206 or k141_28_232
Subsystem: Translation

1. Raffinose hydrolyzing enzyme, EC 3.2.1.26
   H2O + Raffinose → D-Fructose + Melibiose  (cytosol)
   Genes: k141_28_266
Subsystem: Raffinose Metabolism

1. Raffinose hydrolase, EC 3.2.1.26
   H2O + Raffinose → D-Fructose + Melibiose  (periplasm)
   Genes: k141_28_266
Subsystem: Alternate Carbon source

1. Succinyl-coA reductase (NADPH), EC 1.2.1.76
   H+ + NADPH + Succinyl-CoA ⇌ CoA + NADP+ + Succinic semialdehyde  (cytosol)
   Genes: k141_21_66
Subsystem: Oxidoreduction of electron transfer metabolites

1. SUCMALt
   L-Malate [cytosol] + Succinate [extracellular space] ⇌ L-Malate [extracellular space] + Succinate [cytosol]
Subsystem: MAL transport

1. Sulfite reductase  NADPH2, EC 1.8.1.2
   3 H2O + Hydrogen sulfide + 3 NADP+ ⇌ 5 H+ + 3 NADPH + Sulfite  (cytosol)
Subsystem: Phosphate and sulfur

1. THZSN
   L-Cysteine + 1-deoxy-D-xylulose + L-Tyrosine → 4-Hydroxy-benzyl alcohol + 4-Methyl-5-(2-hydroxyethyl)-thiazole + CO2 + H2O + 2 H+ + Ammonium + Pyruvate  (cytosol)
   Genes: k141_10_108
Subsystem: Thiamin Biosynthesis

1. Tryptophan transaminase, EC 2.6.1.27
   2-Oxoglutarate + L-Tryptophan ⇌ L-Glutamate + Indolepyruvate  (cytosol)
   Genes: k141_10_208 or k141_10_258 or k141_24_34 or k141_8_45
Subsystem: Tryptophan metabolism

1. UDP-N-acetyl-D-glucosamine 2-epimerase (Hydrolysis), EC 3.2.1.183, 5.1.3.14, 5.1.3.7
   H2O + UDP-N-acetyl-D-glucosamine ⇌ N-Acetyl-D-mannosamine + H+ + UDP  (cytosol)
   Genes: k141_16_256
2. UDP-N-acetylglucosamine 4-epimerase, EC 5.1.3.2, 5.1.3.7
   UDP-N-acetyl-D-glucosamine ⇌ UDP-N-acetyl-D-galactosamine  (cytosol)
   Genes: k141_16_305
Subsystem: Aminosugar metabolism

1. UDP-N-acetylglucosamine-N-acetylmuramyl-(pentapeptide)pyrophosphoryl-undecaprenol N-acetylglucosamine transferase, EC 2.4.1.227
   Undecaprenyl-diphospho-N-acetylmuramoyl-L-alanyl-gamma-D-glutamyl-L-lysyl-D-alanyl-D-alanine + UDP-N-acetyl-D-glucosamine → H+ + Undecaprenyl-diphospho-N-acetylmuramoyl-(N-acetylglucosamine)-L-alanyl-gamma-D-glutamyl-L-lysyl-D-alanyl-D-alanine + UDP  (cytosol)
   Genes: k141_28_194
Subsystem: Peptidoglycan Metabolism

1. 4 amino 5 hydroxymethyl 2 methylpyrimidine synthetase
   5-amino-1-(5-phospho-D-ribosyl)imidazole + H2O → 4-Amino-5-hydroxymethyl-2-methylpyrimidine + Glycolaldehyde + 0.5 O2 + Phosphate  (cytosol)
Subsystem: Coenzymes and prosthetic groups